Pathway: O-Antigen nucleotide sugar biosynthesis - Corynebacterium diphtheriae C7 (beta)
KEGG pathway cds00541
Organism: Corynebacterium diphtheriae C7 (beta) (Prokaryotes > Bacteria > Actinomycetota > Corynebacterium)
Derived from the reference map by orthology, which does not show that the pathway is active here.
Class: Metabolism > Glycan biosynthesis and metabolism

dTDP-L-Rha biosynthesis, Glc-1P => dTDP-L-Rha (module M00793, complete in this genome):
1) D-Glucose 1-phosphate => dTDP-glucose. dTTP + D-Glucose 1-phosphate <=> Diphosphate + dTDP-glucose (R02328, EC 2.7.7.24). Catalysed by glucose-1-phosphate thymidylyltransferase: rmlA (CDC7B_0307).
2) dTDP-glucose => dTDP-4-oxo-6-deoxy-D-glucose. dTDP-glucose <=> dTDP-4-oxo-6-deoxy-D-glucose + H2O (R06513, EC 4.2.1.46). Catalysed by dTDP-glucose 4,6-dehydratase: rmlB (CDC7B_0309).
3) dTDP-4-oxo-6-deoxy-D-glucose <=> dTDP-4-dehydro-beta-L-rhamnose (R06514, EC 5.1.3.13). Catalysed by dTDP-4-dehydrorhamnose 3,5-epimerase: rmlD (CDC7B_0308).
4) dTDP-4-dehydro-beta-L-rhamnose => dTDP-L-rhamnose. dTDP-L-rhamnose + NADP+ <=> dTDP-4-dehydro-beta-L-rhamnose + NADPH + H+ (R02777, EC 1.1.1.133). Catalysed by dTDP-4-dehydrorhamnose reductase: rmlD.

Further reactions:
UDP-glucose => UDP-glucuronate. UDP-glucose + H2O + 2 NAD+ <=> UDP-glucuronate + 2 NADH + 2 H+ (R00286, EC 1.1.1.22). Catalysed by UDPglucose 6-dehydrogenase: CDC7B_2128.
D-Mannose 1-phosphate <=> GDP-mannose. GTP + D-Mannose 1-phosphate <=> Diphosphate + GDP-mannose (R00885, EC 2.7.7.13). Catalysed by mannose-1-phosphate guanylyltransferase: CDC7B_0636.
D-Glucose 1-phosphate <=> UDP-glucose. UTP + D-Glucose 1-phosphate <=> Diphosphate + UDP-glucose (R00289, EC 2.7.7.9). Catalysed by UTP--glucose-1-phosphate uridylyltransferase: galU (CDC7B_0782).
N-Acetyl-alpha-D-glucosamine 1-phosphate => UDP-N-acetyl-alpha-D-glucosamine. UTP + N-Acetyl-alpha-D-glucosamine 1-phosphate <=> Diphosphate + UDP-N-acetyl-alpha-D-glucosamine (R00416, EC 2.7.7.23). Catalysed by bifunctional UDP-N-acetylglucosamine pyrophosphorylase / glucosamine-1-phosphate N-acetyltransferase: glmU (CDC7B_0818).

Modules complete in this genome:
dTDP-L-Rha biosynthesis, Glc-1P => dTDP-L-Rha (M00793)
